Pathway: Aminoacyl-tRNA biosynthesis - Bifidobacterium animalis subsp. animalis ATCC 25527
KEGG pathway bni00970
Organism: Bifidobacterium animalis subsp. animalis ATCC 25527 (Prokaryotes > Bacteria > Actinomycetota > Bifidobacterium)
Derived from the reference map by orthology, which does not show that the pathway is active here.
Class: Genetic Information Processing > Translation

Reactions:
- L-Tyrosine => L-Tyrosyl-tRNA(Tyr). ATP + L-Tyrosine + tRNA(Tyr) <=> AMP + Diphosphate + L-Tyrosyl-tRNA(Tyr) (R02918, EC 6.1.1.1). Catalysed by tyrosyl-tRNA synthetase: BANAN_03615.
- L-Alanine => L-Alanyl-tRNA. ATP + L-Alanine + tRNA(Ala) <=> AMP + Diphosphate + L-Alanyl-tRNA (R03038, EC 6.1.1.7). Catalysed by alanyl-tRNA synthetase: alaS (BANAN_04655).
- L-Arginine => L-Arginyl-tRNA(Arg). ATP + L-Arginine + tRNA(Arg) <=> AMP + Diphosphate + L-Arginyl-tRNA(Arg) (R03646, EC 6.1.1.19). Catalysed by arginyl-tRNA synthetase: argS (BANAN_06900).
- L-Asparaginyl-tRNA(Asn) => L-Aspartyl-tRNA(Asn). L-Asparaginyl-tRNA(Asn) + L-Glutamate + Orthophosphate + ADP <=> L-Aspartyl-tRNA(Asn) + L-Glutamine + ATP + H2O (R04212, EC 6.3.5.6). Catalysed by aspartyl-tRNA(Asn)/glutamyl-tRNA(Gln) amidotransferase subunit A: gatA (BANAN_07125); aspartyl-tRNA(Asn)/glutamyl-tRNA(Gln) amidotransferase subunit B: gatB (BANAN_07120); aspartyl-tRNA(Asn)/glutamyl-tRNA(Gln) amidotransferase subunit C: gatC (BANAN_07130).
- L-Cysteine => L-Cysteinyl-tRNA(Cys). ATP + L-Cysteine + tRNA(Cys) <=> AMP + Diphosphate + L-Cysteinyl-tRNA(Cys) (R03650, EC 6.1.1.16). Catalysed by cysteinyl-tRNA synthetase: cysS (BANAN_01430).
- Glutaminyl-tRNA => L-Glutamyl-tRNA(Gln). Glutaminyl-tRNA + L-Glutamate + Orthophosphate + ADP <=> L-Glutamyl-tRNA(Gln) + L-Glutamine + ATP + H2O (R03905, EC 6.3.5.7). Catalysed by aspartyl-tRNA(Asn)/glutamyl-tRNA(Gln) amidotransferase subunit A: gatA; aspartyl-tRNA(Asn)/glutamyl-tRNA(Gln) amidotransferase subunit B: gatB; aspartyl-tRNA(Asn)/glutamyl-tRNA(Gln) amidotransferase subunit C: gatC.
- Glycine => Glycyl-tRNA(Gly). ATP + Glycine + tRNA(Gly) <=> AMP + Diphosphate + Glycyl-tRNA(Gly) (R03654, EC 6.1.1.14). Catalysed by glycyl-tRNA synthetase: BANAN_06035.
- L-Histidine => L-Histidyl-tRNA(His). ATP + L-Histidine + tRNA(His) <=> AMP + Diphosphate + L-Histidyl-tRNA(His) (R03655, EC 6.1.1.21). Catalysed by histidyl-tRNA synthetase: hisS (BANAN_03330).
- L-Isoleucine => L-Isoleucyl-tRNA(Ile). ATP + L-Isoleucine + tRNA(Ile) <=> AMP + Diphosphate + L-Isoleucyl-tRNA(Ile) (R03656, EC 6.1.1.5). Catalysed by isoleucyl-tRNA synthetase: ileS (BANAN_06330).
- L-Leucine => L-Leucyl-tRNA. ATP + L-Leucine + tRNA(Leu) <=> AMP + Diphosphate + L-Leucyl-tRNA (R03657, EC 6.1.1.4). Catalysed by leucyl-tRNA synthetase: leuS (BANAN_03725).
- L-Lysine => L-Lysyl-tRNA. ATP + L-Lysine + tRNA(Lys) <=> AMP + Diphosphate + L-Lysyl-tRNA (R03658, EC 6.1.1.6). Catalysed by lysyl-tRNA synthetase, class II: lysS (BANAN_02270).
- L-Methionine => L-Methionyl-tRNA. ATP + L-Methionine + tRNA(Met) <=> AMP + Diphosphate + L-Methionyl-tRNA (R03659, EC 6.1.1.10). Catalysed by methionyl-tRNA synthetase: BANAN_07420.
- L-Methionyl-tRNA + 10-Formyltetrahydrofolate <=> Tetrahydrofolate + N-Formylmethionyl-tRNA (R03940, EC 2.1.2.9). Catalysed by methionyl-tRNA formyltransferase: BANAN_03165.
- L-Phenylalanine => L-Phenylalanyl-tRNA(Phe). ATP + L-Phenylalanine + tRNA(Phe) <=> AMP + Diphosphate + L-Phenylalanyl-tRNA(Phe) (R03660, EC 6.1.1.20). Catalysed by phenylalanyl-tRNA synthetase alpha chain: pheS (BANAN_03545); phenylalanyl-tRNA synthetase beta chain: pheT (BANAN_03550).
- L-Proline => L-Prolyl-tRNA(Pro). ATP + L-Proline + tRNA(Pro) <=> AMP + Diphosphate + L-Prolyl-tRNA(Pro) (R03661, EC 6.1.1.15). Catalysed by prolyl-tRNA synthetase: BANAN_02710.
- L-Serine => L-Seryl-tRNA(Ser). ATP + L-Serine + tRNA(Ser) <=> AMP + Diphosphate + L-Seryl-tRNA(Ser) (R03662, EC 6.1.1.11). Catalysed by seryl-tRNA synthetase: BANAN_02200.
- L-Threonine => L-Threonyl-tRNA(Thr). ATP + L-Threonine + tRNA(Thr) <=> AMP + Diphosphate + L-Threonyl-tRNA(Thr) (R03663, EC 6.1.1.3). Catalysed by threonyl-tRNA synthetase: thrS (BANAN_04085).
- L-Tryptophan => L-Tryptophanyl-tRNA(Trp). ATP + L-Tryptophan + tRNA(Trp) <=> AMP + Diphosphate + L-Tryptophanyl-tRNA(Trp) (R03664, EC 6.1.1.2). Catalysed by tryptophanyl-tRNA synthetase: BANAN_00375.
- L-Valine => L-Valyl-tRNA(Val). ATP + L-Valine + tRNA(Val) <=> AMP + Diphosphate + L-Valyl-tRNA(Val) (R03665, EC 6.1.1.9). Catalysed by valyl-tRNA synthetase: valS (BANAN_07080).
- L-Aspartate => L-Aspartyl-tRNA(Asp). tRNA(Asp) + L-Aspartate + ATP <=> L-Aspartyl-tRNA(Asp) + Diphosphate + AMP (R05577, EC 6.1.1.12). Catalysed by aspartyl-tRNA synthetase: aspS (BANAN_03325).
- L-Glutamate => L-Glutamyl-tRNA(Glu). tRNA(Glu) + L-Glutamate + ATP <=> L-Glutamyl-tRNA(Glu) + Diphosphate + AMP (R05578, EC 6.1.1.17). Catalysed by glutamyl-tRNA synthetase: gltX (BANAN_01240).
- L-Serine => L-Seryl-tRNA(Sec). ATP + L-Serine + tRNA(Sec) <=> AMP + Diphosphate + L-Seryl-tRNA(Sec) (R08218, EC 6.1.1.11). Catalysed by seryl-tRNA synthetase: BANAN_02200.

Other genes on the map:
- BANAN_t07947: tRNA-Ala [K14218]
- BANAN_t07847: tRNA-Ala [K14218]
- BANAN_t07899: tRNA-Ala [K14218]
- BANAN_t07901: tRNA-Ala [K14218]
- BANAN_t07939: tRNA-Arg [K14219]
- BANAN_t07937: tRNA-Arg [K14219]
- BANAN_t07893: tRNA-Arg [K14219]
- BANAN_t07927: tRNA-Arg [K14219]
- BANAN_t07929: tRNA-Arg [K14219]
- BANAN_t07903: tRNA-Asn [K14220]
- BANAN_t07905: tRNA-Asn [K14220]
- BANAN_t07885: tRNA-Asp [K14221]
- BANAN_t07887: tRNA-Asp [K14221]
- BANAN_t07915: tRNA-Cys [K14222]
- BANAN_t07859: tRNA-Gln [K14223]
- BANAN_t07897: tRNA-Gln [K14223]
- BANAN_t07857: tRNA-Glu [K14224]
- BANAN_t07883: tRNA-Glu [K14224]
- BANAN_t07867: tRNA-Gly [K14225]
- BANAN_t07909: tRNA-Gly [K14225]
- BANAN_t07917: tRNA-Gly [K14225]
- BANAN_t07935: tRNA-Gly [K14225]
- BANAN_t07853: tRNA-Gly [K14225]
- BANAN_t07895: tRNA-His [K14226]
- BANAN_t07849: tRNA-Ile [K14227]
- BANAN_t07851: tRNA-Leu [K14228]
- BANAN_t07919: tRNA-Leu [K14228]
- BANAN_t07923: tRNA-Leu [K14228]
- BANAN_t07925: tRNA-Leu [K14228]
- BANAN_t07861: tRNA-Leu [K14228]
- BANAN_t07943: tRNA-Lys [K14229]
- BANAN_t07855: tRNA-Lys [K14229]
- BANAN_t07941: tRNA-Met [K14230]
- BANAN_t07873: tRNA-Met [K14230]
- BANAN_t07891: tRNA-Met [K14230]
- BANAN_t07889: tRNA-Phe [K14231]
- BANAN_t07881: tRNA-Pro [K14232]
- BANAN_t07921: tRNA-Pro [K14232]
- BANAN_t07907: tRNA-Pro [K14232]
- BANAN_t07879: tRNA-Ser [K14233]
- BANAN_t07945: tRNA-Ser [K14233]
- BANAN_t07875: tRNA-Ser [K14233]
- BANAN_t07877: tRNA-Ser [K14233]
- BANAN_t07949: tRNA-Thr [K14234]
- BANAN_t07871: tRNA-Thr [K14234]
- BANAN_t07863: tRNA-Thr [K14234]
- BANAN_t07865: tRNA-Trp [K14235]
- BANAN_t07869: tRNA-Tyr [K14236]
- BANAN_t07931: tRNA-Val [K14237]
- BANAN_t07911: tRNA-Val [K14237]
- BANAN_t07913: tRNA-Val [K14237]
- BANAN_t07933: tRNA-Val [K14237]
